Peptide metabolism in Erysipelotrichaceae nov ERR1022368
Subsystem of AGORA2 Erysipelotrichaceae nov ERR1022368, a genome-scale metabolic model of Erysipelotrichaceae nov ERR1022368, version 2.01. It holds 18 reactions and 6 genes.

1. Hydrolysis of L-alanyl-L-aspartate, EC 3.4.11.23
   L-alanyl-L-aspartate + H2O <=> L-alanine + L-aspartate  (cytosol)
   Genes: (ERR1022368.contigs.RAST.CDS.2767 or ERR1022368.contigs.RAST.CDS.264) or (ERR1022368.contigs.RAST.CDS.1459 or ERR1022368.contigs.RAST.CDS.125 or ERR1022368.contigs.RAST.CDS.2406) or ERR1022368.contigs.RAST.CDS.2465

2. Hydrolysis of L-alanyl-L-glutamine, EC 3.4.11.23
   L-alanyl-L-glutamine + H2O <=> L-alanine + L-glutamine  (cytosol)
   Genes: (ERR1022368.contigs.RAST.CDS.2767 or ERR1022368.contigs.RAST.CDS.264) or (ERR1022368.contigs.RAST.CDS.1459 or ERR1022368.contigs.RAST.CDS.125 or ERR1022368.contigs.RAST.CDS.2406) or ERR1022368.contigs.RAST.CDS.2465

3. Hydrolysis of L-alanyl-L-glutamate, EC 3.4.11.23
   L-alanyl-L-glutamate + H2O <=> L-alanine + L-glutamate  (cytosol)
   Genes: (ERR1022368.contigs.RAST.CDS.264 or ERR1022368.contigs.RAST.CDS.2767) or (ERR1022368.contigs.RAST.CDS.1459 or ERR1022368.contigs.RAST.CDS.125 or ERR1022368.contigs.RAST.CDS.2406) or ERR1022368.contigs.RAST.CDS.2465

4. Hydrolysis of L-alanylglycine, EC 3.4.11.23
   L-alanylglycine + H2O <=> L-alanine + Glycine  (cytosol)
   Genes: (ERR1022368.contigs.RAST.CDS.264 or ERR1022368.contigs.RAST.CDS.2767) or (ERR1022368.contigs.RAST.CDS.2406 or ERR1022368.contigs.RAST.CDS.125 or ERR1022368.contigs.RAST.CDS.1459) or ERR1022368.contigs.RAST.CDS.2465

5. Hydrolysis of L-alanyl-L-histidine, EC 3.4.11.23
   L-alanyl-L-histidine + H2O <=> L-alanine + L-histidine  (cytosol)
   Genes: (ERR1022368.contigs.RAST.CDS.264 or ERR1022368.contigs.RAST.CDS.2767) or (ERR1022368.contigs.RAST.CDS.1459 or ERR1022368.contigs.RAST.CDS.125 or ERR1022368.contigs.RAST.CDS.2406) or ERR1022368.contigs.RAST.CDS.2465

6. Hydrolysis of L-alanyl-L-leucine, EC 3.4.11.23
   L-alanyl-L-leucine + H2O <=> L-alanine + L-leucine  (cytosol)
   Genes: (ERR1022368.contigs.RAST.CDS.2767 or ERR1022368.contigs.RAST.CDS.264) or (ERR1022368.contigs.RAST.CDS.2406 or ERR1022368.contigs.RAST.CDS.1459 or ERR1022368.contigs.RAST.CDS.125) or ERR1022368.contigs.RAST.CDS.2465

7. Hydrolysis of L-alanyl-L-threonine, EC 3.4.11.23
   L-alanyl-L-threonine + H2O <=> L-alanine + L-threonine  (cytosol)
   Genes: (ERR1022368.contigs.RAST.CDS.264 or ERR1022368.contigs.RAST.CDS.2767) or (ERR1022368.contigs.RAST.CDS.125 or ERR1022368.contigs.RAST.CDS.1459 or ERR1022368.contigs.RAST.CDS.2406) or ERR1022368.contigs.RAST.CDS.2465

8. Hydrolysis of L-methionyl-L-alanine, EC 3.4.11.23
   H2O + L-methionyl-L-alanine <=> L-alanine + L-methionine  (cytosol)
   Genes: (ERR1022368.contigs.RAST.CDS.264 or ERR1022368.contigs.RAST.CDS.2767) or (ERR1022368.contigs.RAST.CDS.1459 or ERR1022368.contigs.RAST.CDS.125 or ERR1022368.contigs.RAST.CDS.2406) or ERR1022368.contigs.RAST.CDS.2465

9. Hydrolysis of Glycyl-L-methionine, EC 3.4.11.23
   Glycyl-L-methionine + H2O <=> Glycine + L-methionine  (cytosol)
   Genes: (ERR1022368.contigs.RAST.CDS.2767 or ERR1022368.contigs.RAST.CDS.264) or (ERR1022368.contigs.RAST.CDS.1459 or ERR1022368.contigs.RAST.CDS.125 or ERR1022368.contigs.RAST.CDS.2406) or ERR1022368.contigs.RAST.CDS.2465

10. Hydrolysis of Glycyl-L-asparagine, EC 3.4.11.23
   Glycyl-L-asparagine + H2O <=> L-asparagine + Glycine  (cytosol)
   Genes: (ERR1022368.contigs.RAST.CDS.264 or ERR1022368.contigs.RAST.CDS.2767) or (ERR1022368.contigs.RAST.CDS.125 or ERR1022368.contigs.RAST.CDS.1459 or ERR1022368.contigs.RAST.CDS.2406) or ERR1022368.contigs.RAST.CDS.2465

11. Hydrolysis of Glycyl-L-aspartate, EC 3.4.11.23
   Glycyl-L-aspartate + H2O <=> L-aspartate + Glycine  (cytosol)
   Genes: (ERR1022368.contigs.RAST.CDS.264 or ERR1022368.contigs.RAST.CDS.2767) or (ERR1022368.contigs.RAST.CDS.125 or ERR1022368.contigs.RAST.CDS.1459 or ERR1022368.contigs.RAST.CDS.2406) or ERR1022368.contigs.RAST.CDS.2465

12. Hydrolysis of Glycyl-L-glutamine, EC 3.4.11.23
   Glycyl-L-glutamine + H2O <=> L-glutamine + Glycine  (cytosol)
   Genes: (ERR1022368.contigs.RAST.CDS.264 or ERR1022368.contigs.RAST.CDS.2767) or (ERR1022368.contigs.RAST.CDS.125 or ERR1022368.contigs.RAST.CDS.1459 or ERR1022368.contigs.RAST.CDS.2406) or ERR1022368.contigs.RAST.CDS.2465

13. Hydrolysis of Glycyl-L-glutamate, EC 3.4.11.23
   Glycyl-L-glutamate + H2O <=> L-glutamate + Glycine  (cytosol)
   Genes: (ERR1022368.contigs.RAST.CDS.2767 or ERR1022368.contigs.RAST.CDS.264) or (ERR1022368.contigs.RAST.CDS.125 or ERR1022368.contigs.RAST.CDS.1459 or ERR1022368.contigs.RAST.CDS.2406) or ERR1022368.contigs.RAST.CDS.2465

14. Hydrolysis of Glycylleucine, EC 3.4.11.2
   Glycylleucine + H2O <=> Glycine + L-leucine  (cytosol)
   Genes: (ERR1022368.contigs.RAST.CDS.2767 or ERR1022368.contigs.RAST.CDS.264) or (ERR1022368.contigs.RAST.CDS.2406 or ERR1022368.contigs.RAST.CDS.1459 or ERR1022368.contigs.RAST.CDS.125) or ERR1022368.contigs.RAST.CDS.2465

15. Hydrolysis of Glycylphenylalanine, EC 3.4.11.2
   Glycylphenylalanine + H2O <=> Glycine + L-phenylalanine  (cytosol)
   Genes: (ERR1022368.contigs.RAST.CDS.2767 or ERR1022368.contigs.RAST.CDS.264) or (ERR1022368.contigs.RAST.CDS.125 or ERR1022368.contigs.RAST.CDS.1459 or ERR1022368.contigs.RAST.CDS.2406) or ERR1022368.contigs.RAST.CDS.2465

16. Hydrolysis of Prolylglycine, EC 3.4.13.18
   Glycylproline + H2O <=> Glycine + L-proline  (cytosol)
   Genes: (ERR1022368.contigs.RAST.CDS.2767 or ERR1022368.contigs.RAST.CDS.264) or (ERR1022368.contigs.RAST.CDS.1459 or ERR1022368.contigs.RAST.CDS.125 or ERR1022368.contigs.RAST.CDS.2406) or ERR1022368.contigs.RAST.CDS.2465

17. Hydrolysis of Glycyl-L-tyrosine, EC 3.4.11.23
   Glycyl-L-tyrosine + H2O <=> Glycine + L-tyrosine  (cytosol)
   Genes: (ERR1022368.contigs.RAST.CDS.2767 or ERR1022368.contigs.RAST.CDS.264) or (ERR1022368.contigs.RAST.CDS.2406 or ERR1022368.contigs.RAST.CDS.125 or ERR1022368.contigs.RAST.CDS.1459) or ERR1022368.contigs.RAST.CDS.2465

18. Gly-Cys aminopeptidase
   Gly-Cys + H2O => L-cysteine + Glycine  (cytosol)
   Genes: (ERR1022368.contigs.RAST.CDS.2767 or ERR1022368.contigs.RAST.CDS.264) or (ERR1022368.contigs.RAST.CDS.1459 or ERR1022368.contigs.RAST.CDS.125 or ERR1022368.contigs.RAST.CDS.2406) or ERR1022368.contigs.RAST.CDS.2465

Genes: ERR1022368.contigs.RAST.CDS.2767, ERR1022368.contigs.RAST.CDS.264, ERR1022368.contigs.RAST.CDS.1459, ERR1022368.contigs.RAST.CDS.125, ERR1022368.contigs.RAST.CDS.2406, ERR1022368.contigs.RAST.CDS.2465